Cardiolipin Biosynthesis CL(18:1(9Z)/14:0/20:5(5Z,8Z,11Z,14Z,17Z)/14:0) (SMP0291425)

Organism: Mus musculus
Category: Metabolite Pathway / Metabolic

Reactions among these elements
1. Dihydroxyacetone phosphate + NADH => Glycerol 3-phosphate + NAD; enzyme: Glycerol-3-phosphate dehydrogenase [NAD(+)], cytoplasmic (Gpd1)
2. Oleoyl-CoA + Glycerol 3-phosphate => Coenzyme A + LysoPA(18:1(9Z)/0:0); enzyme: Glycerol-3-phosphate acyltransferase (Gpam), glycerol-3-phosphate acyltransferase

Proteins
Glycerol-3-phosphate dehydrogenase [NAD(+)], cytoplasmic (Gpd1, P13707); Glycerol-3-phosphate dehydrogenase [NAD(+)], cytoplasmic (Gpd1, Q5DTS5); 1-Acyl-sn-glycerol-3-phosphate acyltransferase epsilon (Agpat5, Q9D1E8); 1-acyl-sn-glycerol-3-phosphate acyltransferase epsilon (Agpat5, Q8CGN6); Phosphatidate cytidylyltransferase 2 (Cds2, Q99L43); Phosphatidate cytidylyltransferase 2 (Cds2, Q6NSU1); CDP-diacylglycerol--glycerol-3-phosphate 3-phosphatidyltransferase, mitochondrial (Pgs1, Q8BHF7); CDP-diacylglycerol--glycerol-3-phosphate 3-phosphatidyltransferase, mitochondrial (Pgs1, Q8R4R7); Phosphatidylglycerophosphatase and protein-tyrosine phosphatase 1 (Ptpmt1, Q66GT5); Phosphatidylglycerophosphatase and protein-tyrosine phosphatase 1 (Ptpmt1, Q9D622); Glycerol-3-phosphate acyltransferase; Cardiolipin synthase

Genes in the diagram
Gpam, Crls1

Metabolites
CDP-DG(18:1(9Z)/14:0); Coenzyme A; Cytidine monophosphate; Cytidine triphosphate; Dihydroxyacetone phosphate; Glycerol 3-phosphate; Hydrogen Ion; LysoPA(18:1(9Z)/0:0); NAD; NADH; Oleoyl-CoA; PA(18:1(9Z)/14:0); PG(16:0/16:0); PGP(18:1(9Z)/14:0); Phosphate; Pyrophosphate; Tetradecanoyl-CoA ; Water

Summary
Cardiolipin (CL) is an important component of the inner mitochondrial membrane where it constitutes about 20% of the total lipid composition. It is essential for the optimal function of numerous enzymes that are involved in mitochondrial energy metabolism (Wikipedia). Cardiolipin biosynthesis occurs mainly in the mitochondria, but there also exists an alternative synthesis route for CDP-diacylglycerol that takes place in the endoplasmic reticulum. This second route may supplement this pathway. All membrane-localized enzymes are coloured dark green in the image. First, dihydroxyacetone phosphate (or glycerone phosphate) from glycolysis is used by the cytosolic enzyme glycerol-3-phosphate dehydrogenase [NAD(+)] to synthesize sn-glycerol 3-phosphate. Second, the mitochondrial outer membrane enzyme glycerol-3-phosphate acyltransferase esterifies an acyl-group to the sn-1 position of sn-glycerol 3-phosphate to form 1-acyl-sn-glycerol 3-phosphate (lysophosphatidic acid or LPA). Third, the enzyme 1-acyl-sn-glycerol-3-phosphate acyltransferase converts LPA into phosphatidic acid (PA or 1,2-diacyl-sn-glycerol 3-phosphate) by esterifying an acyl-group to the sn-2 position of the glycerol backbone. PA is then transferred to the inner mitochondrial membrane to continue cardiolipin synthesis. Fourth, magnesium-dependent phosphatidate cytidylyltransferase catalyzes the conversion of PA into CDP-diacylglycerol. Fifth, CDP-diacylglycerol--glycerol-3-phosphate 3-phosphatidyltransferase synthesizes phosphatidylglycerophosphate (PGP). Sixth, phosphatidylglycerophosphatase and protein-tyrosine phosphatase dephosphorylates PGP to form phosphatidylglycerol (PG). Last, cardiolipin synthase catalyzes the synthesis of cardiolipin by transferring a phosphatidyl group from a second CDP-diacylglycerol to PG. It requires a divalent metal cation cofactor.

References
PMID 3027100, PMID 3755721, PMID 3015943, PMID 1721057, PMID 16682971, PMID 16141072